ecModel_batch (SysBioChalmers/EnzymeConstrained_humanModels): Beta oxidation of di-unsaturated fatty acids (n-6) (mitochondrial)
Organism: Homo sapiens
41 reactions and 15 genes.

reaction | equation | compartment | EC | gene rule | PMID
(arm) | FAD + linoleoyl-CoA => pmet_HMR_3275 | mitochondria | - | ACADVL or ACADM or ACAD9 | -
(No1) | 6.825e-06 prot_P49748 [extracellular] + pmet_HMR_3275 [mitochondria] => FADH2 [mitochondria] + trans,cis,cis-2,9,12-octadecatrienoyl-CoA [mitochondria] | several | - | ACADVL | -
(No1) | H2O [mitochondria] + trans,cis,cis-2,9,12-octadecatrienoyl-CoA [mitochondria] + 4.9017e-08 prot_P30084 [extracellular] + 4.9017e-08 prot_P40939 [extracellular] + 4.9017e-08 prot_Q08426 [extracellular] => (3S)-3-hydroxylinoleoyl-CoA [mitochondria] | several | - | HADHA and EHHADH and ECHS1 | -
(No1) | (3S)-3-hydroxylinoleoyl-CoA [mitochondria] + NAD+ [mitochondria] + 1.5288e-07 prot_P40939 [extracellular] + 1.5288e-07 prot_Q16836 [extracellular] + 1.5288e-07 prot_Q99714 [extracellular] => 3-oxolinoleoyl-CoA [mitochondria] + H+ [mitochondria] + NADH [mitochondria] | several | - | HSD17B10 and HADHA and HADH | -
(No1) | 3-oxolinoleoyl-CoA [mitochondria] + CoA [mitochondria] + 1.8769e-05 prot_P40939 [extracellular] + 1.8769e-05 prot_P42765 [extracellular] + 1.8769e-05 prot_P55084 [extracellular] => acetyl-CoA [mitochondria] + cis,cis-palmito-7,10-dienoyl-CoA [mitochondria] | several | - | HADHA and HADHB and ACAA2 | -
(arm) | cis,cis-palmito-7,10-dienoyl-CoA + FAD => pmet_HMR_3280 | mitochondria | - | ACADVL or ACADM or ACAD9 | -
(No1) | 6.825e-06 prot_P49748 [extracellular] + pmet_HMR_3280 [mitochondria] => FADH2 [mitochondria] + trans,cis,cis-2,7,10-hexadecatrienoyl-CoA [mitochondria] | several | - | ACADVL | -
(No1) | H2O [mitochondria] + trans,cis,cis-2,7,10-hexadecatrienoyl-CoA [mitochondria] + 4.9017e-08 prot_P30084 [extracellular] + 4.9017e-08 prot_P40939 [extracellular] + 4.9017e-08 prot_Q08426 [extracellular] => (3S)-3-hydroxy-cis,cis-palmito-7,10-dienoyl-CoA [mitochondria] | several | - | HADHA and EHHADH and ECHS1 | -
(No1) | (3S)-3-hydroxy-cis,cis-palmito-7,10-dienoyl-CoA [mitochondria] + NAD+ [mitochondria] + 1.5288e-07 prot_P40939 [extracellular] + 1.5288e-07 prot_Q16836 [extracellular] + 1.5288e-07 prot_Q99714 [extracellular] => 3-oxo-cis,cis-7,10-hexadecadienoyl-CoA [mitochondria] + H+ [mitochondria] + NADH [mitochondria] | several | - | HSD17B10 and HADHA and HADH | -
(No1) | 3-oxo-cis,cis-7,10-hexadecadienoyl-CoA [mitochondria] + CoA [mitochondria] + 1.8769e-05 prot_P40939 [extracellular] + 1.8769e-05 prot_P42765 [extracellular] + 1.8769e-05 prot_P55084 [extracellular] => acetyl-CoA [mitochondria] + cis,cis-myristo-5,8-dienoyl-CoA [mitochondria] | several | - | HADHA and HADHB and ACAA2 | -
(arm) | cis,cis-myristo-5,8-dienoyl-CoA + FAD => pmet_HMR_3284 | mitochondria | - | ACADVL or ACADM or ACAD9 | -
(No1) | 6.825e-06 prot_P49748 [extracellular] + pmet_HMR_3284 [mitochondria] => FADH2 [mitochondria] + trans-2-cis,cis-5,8-tetradecatrienoyl-CoA [mitochondria] | several | - | ACADVL | -
(No1) | H2O [mitochondria] + trans-2-cis,cis-5,8-tetradecatrienoyl-CoA [mitochondria] + 4.9017e-08 prot_P30084 [extracellular] + 4.9017e-08 prot_P40939 [extracellular] + 4.9017e-08 prot_Q08426 [extracellular] => 3(S)-hydroxy-(5Z,8Z)-tetradecadienoyl-CoA [mitochondria] | several | - | HADHA and EHHADH and ECHS1 | -
(No1) | 3(S)-hydroxy-(5Z,8Z)-tetradecadienoyl-CoA [mitochondria] + NAD+ [mitochondria] + 1.5288e-07 prot_P40939 [extracellular] + 1.5288e-07 prot_Q16836 [extracellular] + 1.5288e-07 prot_Q99714 [extracellular] => 3-oxo-cis,cis-5,8-tetradecadienoyl-CoA [mitochondria] + H+ [mitochondria] + NADH [mitochondria] | several | - | HSD17B10 and HADHA and HADH | -
(No1) | 3-oxo-cis,cis-5,8-tetradecadienoyl-CoA [mitochondria] + CoA [mitochondria] + 1.8769e-05 prot_P40939 [extracellular] + 1.8769e-05 prot_P42765 [extracellular] + 1.8769e-05 prot_P55084 [extracellular] => acetyl-CoA [mitochondria] + cis,cis-3,6-dodecadienoyl-CoA [mitochondria] | several | - | HADHA and HADHB and ACAA2 | -
(arm) | cis,cis-3,6-dodecadienoyl-CoA + FAD => pmet_HMR_3288 | mitochondria | - | ECH1 or ECI1 or ECI2 | -
(No1) | 5.6805e-08 prot_Q13011 [extracellular] + pmet_HMR_3288 [mitochondria] => FADH2 [mitochondria] + trans,cis-lauro-2,6-dienoyl-CoA [mitochondria] | several | - | ECH1 | -
(No1) | H2O [mitochondria] + trans,cis-lauro-2,6-dienoyl-CoA [mitochondria] + 4.9017e-08 prot_P30084 [extracellular] + 4.9017e-08 prot_P40939 [extracellular] + 4.9017e-08 prot_Q08426 [extracellular] => (3S)-3-hydroxydodec-cis-6-enoyl-CoA [mitochondria] | several | - | HADHA and EHHADH and ECHS1 | -
(No1) | (3S)-3-hydroxydodec-cis-6-enoyl-CoA [mitochondria] + NAD+ [mitochondria] + 1.5288e-07 prot_P40939 [extracellular] + 1.5288e-07 prot_Q16836 [extracellular] + 1.5288e-07 prot_Q99714 [extracellular] => 3-oxolaur-6-cis-enoyl-CoA [mitochondria] + H+ [mitochondria] + NADH [mitochondria] | several | - | HSD17B10 and HADHA and HADH | -
(No1) | 3-oxolaur-6-cis-enoyl-CoA [mitochondria] + CoA [mitochondria] + 1.8769e-05 prot_P40939 [extracellular] + 1.8769e-05 prot_P42765 [extracellular] + 1.8769e-05 prot_P55084 [extracellular] => 4-cis-decenoyl-CoA [mitochondria] + acetyl-CoA [mitochondria] | several | - | HADHA and HADHB and ACAA2 | -
(arm) | 4-cis-decenoyl-CoA + FAD => pmet_HMR_3294 | mitochondria | - | ACADVL or ACADM or ACAD9 | -
(No1) | 6.825e-06 prot_P49748 [extracellular] + pmet_HMR_3294 [mitochondria] => 2-trans-4-cis-decadienoyl-CoA [mitochondria] + FADH2 [mitochondria] | several | - | ACADVL | -
(arm) | 2-trans-4-cis-decadienoyl-CoA + NAD+ => pmet_HMR_3296 | mitochondria | - | DECR1 or DECR2 | -
(No1) | 6.4094e-05 prot_Q16698 [extracellular] + pmet_HMR_3296 [mitochondria] => H+ [mitochondria] + NADH [mitochondria] + trans-3-decenoyl-CoA [mitochondria] | several | - | DECR1 | -
(reversible) (arm) | trans-3-decenoyl-CoA => pmet_HMR_3298_REV | mitochondria | - | ECI1 or ECI2 | -
(reversible) (No1) | 1.0175e-05 prot_P42126 [extracellular] + pmet_HMR_3298_REV [mitochondria] => (2E)-decenoyl-CoA [mitochondria] | several | - | ECI1 | -
(arm) | (2E)-decenoyl-CoA => pmet_HMR_3298 | mitochondria | - | ECI1 or ECI2 | -
(No1) | 1.0175e-05 prot_P42126 [extracellular] + pmet_HMR_3298 [mitochondria] => trans-3-decenoyl-CoA [mitochondria] | several | - | ECI1 | -
(No2) | 1.0175e-05 prot_O75521 [extracellular] + pmet_HMR_3298 [mitochondria] => trans-3-decenoyl-CoA [mitochondria] | several | - | ECI2 | -
(reversible) (No2) | 1.0175e-05 prot_O75521 [extracellular] + pmet_HMR_3298_REV [mitochondria] => (2E)-decenoyl-CoA [mitochondria] | several | - | ECI2 | -
(No2) | 6.4094e-05 prot_Q9NUI1 [extracellular] + pmet_HMR_3296 [mitochondria] => H+ [mitochondria] + NADH [mitochondria] + trans-3-decenoyl-CoA [mitochondria] | several | - | DECR2 | -
(No2) | 1.4468e-05 prot_P11310 [extracellular] + pmet_HMR_3294 [mitochondria] => 2-trans-4-cis-decadienoyl-CoA [mitochondria] + FADH2 [mitochondria] | several | - | ACADM | -
(No3) | 2.8637e-08 prot_Q9H845 [extracellular] + pmet_HMR_3294 [mitochondria] => 2-trans-4-cis-decadienoyl-CoA [mitochondria] + FADH2 [mitochondria] | several | - | ACAD9 | -
(No2) | 1.0175e-05 prot_P42126 [extracellular] + pmet_HMR_3288 [mitochondria] => FADH2 [mitochondria] + trans,cis-lauro-2,6-dienoyl-CoA [mitochondria] | several | - | ECI1 | -
(No3) | 1.0175e-05 prot_O75521 [extracellular] + pmet_HMR_3288 [mitochondria] => FADH2 [mitochondria] + trans,cis-lauro-2,6-dienoyl-CoA [mitochondria] | several | - | ECI2 | -
(No2) | 1.4468e-05 prot_P11310 [extracellular] + pmet_HMR_3284 [mitochondria] => FADH2 [mitochondria] + trans-2-cis,cis-5,8-tetradecatrienoyl-CoA [mitochondria] | several | - | ACADM | -
(No3) | 2.8637e-08 prot_Q9H845 [extracellular] + pmet_HMR_3284 [mitochondria] => FADH2 [mitochondria] + trans-2-cis,cis-5,8-tetradecatrienoyl-CoA [mitochondria] | several | - | ACAD9 | -
(No2) | 1.4468e-05 prot_P11310 [extracellular] + pmet_HMR_3280 [mitochondria] => FADH2 [mitochondria] + trans,cis,cis-2,7,10-hexadecatrienoyl-CoA [mitochondria] | several | - | ACADM | -
(No3) | 2.8637e-08 prot_Q9H845 [extracellular] + pmet_HMR_3280 [mitochondria] => FADH2 [mitochondria] + trans,cis,cis-2,7,10-hexadecatrienoyl-CoA [mitochondria] | several | - | ACAD9 | -
(No2) | 1.4468e-05 prot_P11310 [extracellular] + pmet_HMR_3275 [mitochondria] => FADH2 [mitochondria] + trans,cis,cis-2,9,12-octadecatrienoyl-CoA [mitochondria] | several | - | ACADM | -
(No3) | 2.8637e-08 prot_Q9H845 [extracellular] + pmet_HMR_3275 [mitochondria] => FADH2 [mitochondria] + trans,cis,cis-2,9,12-octadecatrienoyl-CoA [mitochondria] | several | - | ACAD9 | -